One subsystem of AGORA2 Eubacterium rectale ERR1022482, a genome-scale metabolic model of Eubacterium rectale ERR1022482, version 2.01: 4 reactions and 3 genes.

- Dimethylallyl diphosphate + Isopentenyl diphosphate -> Geranyl diphosphate + Diphosphate in the cytosol. Dimethylallyltranstransferase (EC 2.5.1.1), encoded by unknown gene and ERR1022482.contigs.RAST.CDS.2644 and unknown genes. Rhea 22411; KEGG R01658; MetaNetX MNXR97512.
- Geranyl diphosphate + Isopentenyl diphosphate -> Farnesyl diphosphate + Diphosphate in the cytosol. Geranyltranstransferase (EC 2.5.1.10), encoded by unknown gene and ERR1022482.contigs.RAST.CDS.2644 and unknown genes. Rhea 19364; KEGG R02003; MetaNetX MNXR99634.
- Farnesyl diphosphate + Isopentenyl diphosphate -> 2-trans,6-trans,10-trans-geranylgeranyl diphosphate(3-) + Diphosphate in the cytosol. Farnesyltranstransferase (EC 2.5.1.29), encoded by ERR1022482.contigs.RAST.CDS.2829. MetaNetX MNXR55435.
- Farnesyl diphosphate + Isopentenyl diphosphate -> Diphosphate + trans,trans,cis-Geranylgeranyl diphosphate in the cytosol. Farnesyltranstransferase (Trans, Trans, Cis-Geranylgeranyl Diphosphate-Generating) (EC 2.5.1.-), encoded by ERR1022482.contigs.RAST.CDS.2707. MetaNetX MNXR99666.

Genes: ERR1022482.contigs.RAST.CDS.2644, ERR1022482.contigs.RAST.CDS.2829, ERR1022482.contigs.RAST.CDS.2707

Subsystem: Cholesterol metabolism